One subsystem of AGORA2 Escherichia coli P0298942 11, a genome-scale metabolic model of Escherichia coli P0298942 11, version 2.01: 14 reactions and 13 genes.

1. 3,4-Dihydroxy-2-butanone-4-phosphate synthase, EC 4.1.99.12
   D-ribulose 5-phosphate(2-) => 3,4-dihydroxy-2-butanone 4-phosphate + Formate + H+  (cytosol)
   Genes: 1116148.3.3770_6.peg
   MetaNetX MNXR26412

2. riboflavin synthase, EC 2.5.1.9
   4-(1-D-Ribitylamino)-5-aminouracil + 3,4-dihydroxy-2-butanone 4-phosphate => 6,7-Dimethyl-8-(1-D-ribityl)lumazine + 2 H2O + phosphate  (cytosol)
   Genes: 1116148.3.760_8.peg
   MetaNetX MNXR82301

3. riboflavin synthase, EC 2.5.1.9
   2 6,7-Dimethyl-8-(1-D-ribityl)lumazine => 4-(1-D-Ribitylamino)-5-aminouracil + Riboflavin  (cytosol)
   Genes: 1116148.3.2135_10.peg
   MetaNetX MNXR84099

4. Riboflavin Kinase, EC 2.7.1.26
   ATP + Riboflavin => ADP + FMN + H+  (cytosol)
   Genes: 1116148.3.349_17_19.peg
   KEGG R00549; MetaNetX MNXR103429

5. FMN Adenylyltransferase, EC 2.7.7.2
   ATP + FMN + H+ => FAD + Diphosphate  (cytosol)
   Genes: 1116148.3.349_17_19.peg
   Rhea 17240; KEGG R00161; MetaNetX MNXR95501

6. FMN reductase, EC 1.5.1.29
   FMN + H+ + NADH => Reduced FMN + NAD+  (cytosol)
   Genes: ECP029894211_RS17385
   MetaNetX MNXR69003

7. diaminohydroxyphosphoribosylaminopryrimidine deaminase (25drapp), EC 3.5.4.26
   2,5-Diamino-6-(ribosylamino)-4-(3H)-pyrimidinone 5-phosphate + H2O + H+ => 5-Amino-6-(5-phosphoribosylamino)uracil + Ammonium  (cytosol)
   Genes: 1116148.3.759_2_5.peg

8. 5-amino-6-(5-phosphoribosylamino)uracil reductase, EC 1.1.1.193
   5-Amino-6-(5-phosphoribosylamino)uracil + H+ + NADPH => 5-Amino-6-(5-phosphoribitylamino)uracil + NADP+  (cytosol)
   Genes: 1116148.3.759_2_5.peg
   MetaNetX MNXR745

9. pyrimidine phosphatase, EC 3.1.3.-
   5-Amino-6-(5-phosphoribitylamino)uracil + H2O => 4-(1-D-Ribitylamino)-5-aminouracil + phosphate  (cytosol)
   MetaNetX MNXR4352

10. Ferroxidase, EC 1.16.3.1
   4 Fe2+ + 4 H+ + O2 => 4 Fe3+ + 2 H2O  (cytosol)
   Genes: ECP029894211_RS18020
   MetaNetX MNXR2250

11. GTP cyclohydrolase II, EC 3.5.4.25
   GTP + 3 H2O => 2,5-Diamino-6-hydroxy-4-(5-phosphoribosylamino)-pyrimidine + Formate + 2 H+ + Diphosphate  (cytosol)
   Genes: 1116148.3.1788.peg
   MetaNetX MNXR2835

12. diaminohydroxyphosphoribosylaminopyrimidine deaminase, EC 3.5.4.26
   2,5-Diamino-6-hydroxy-4-(5-phosphoribosylamino)-pyrimidine + H2O + H+ => 5-Amino-6-(5-phosphoribosylamino)uracil + Ammonium  (cytosol)
   Genes: ECP029894211_RS20260 and ECP029894211_RS20260
   MetaNetX MNXR82287

13. GTP diphosphokinase, EC 2.7.6.5
   ATP + GTP => AMP + Guanosine 3-diphosphate 5-triphosphate + H+  (cytosol)
   Genes: ECP029894211_RS08710 or ECP029894211_RS03970
   MetaNetX MNXR69192

14. 5-Nucleotidase (dTMP), EC 3.1.3.35, 3.1.3.5, 3.1.3.89
   H2O + NMN => phosphate + N-Ribosylnicotinamide  (cytosol)
   Genes: ECP029894211_RS19920 or ECP029894211_RS02010
   MetaNetX MNXR15016

Subsystem: Vitamin B2 metabolism